Reactions with no subsystem in Enterococcus faecium DO (part 1 of 4)
Subsystem of Path2Models BMID000000142785, a genome-scale metabolic model of Enterococcus faecium DO. It holds 523 reactions and 359 genes.

1. Cystathionine L-homocysteine-lyase (deaminating) (MNXR14767_i), EC 4.4.1.8
   H2O + cystathionine <=> homocysteine zwitterion + NH4(+) + pyruvate  (intracellular)
   Genes: HMPREF0351_10471 or HMPREF0351_12206

2. MNXR24226_i
   H(+) + NH4(+) <=> NH4(+)  (intracellular)

3. RXN0-5219
   NH4(+) + H(+) <=> NH4(+)  (intracellular)

4. MNXR57681_i, EC 3.5.1.-, 3.5.1.19
   pyrazinecarboxamide + H2O <=> pyrazine-2-carboxylate + NH4(+)  (intracellular)
   Genes: MetaCyc_GAK_2949_MONOMER

5. MNXR21398_i
   H(+) + H2O + undecaprenyldiphospho-N-acetyl-(N-acetylglucosaminyl)muramoyl-L-alanyl-D-isoglutaminyl-L-lysyl-D-alanyl-D-alanine <=> H(+) + undecaprenyldiphosphonato-N-acetyl-(N-acetylglucosaminyl)muramoyl-L-alanyl-gamma-D-glutamyl-L-lysyl-D-alanyl-D-alanine + NH4(+)  (intracellular)

6. R07641 (MNXR1067_i), EC 6.3.4.16, 6.3.5.5
   2 H(+) + carbamoyl phosphate(2-) + 2 ADP + phosphate <=> NH4(+) + 2 ATP + bicarbonate  (intracellular)
   Genes: MetaCyc_GAK_1941_MONOMER or MetaCyc_GAK_1942_MONOMER or MetaCyc_GAK_1943_MONOMER or MetaCyc_GAK_2998_MONOMER

7. biotin-carboxyl-carrier-protein:carbon-dioxide ligase (ADP-forming) (MNXR48675_i), EC 6.3.4.14
   ATP + bicarbonate + Holo-[carboxylase] <=> Carboxybiotin-carboxyl-carrier protein + ADP + phosphate  (intracellular)
   Genes: HMPREF0351_10976 or HMPREF0351_10974 or HMPREF0351_10977 or HMPREF0351_10978

8. Acetyl-CoA:carbon-dioxide ligase (ADP-forming) (MNXR48676_i), EC 6.4.1.2
   acetyl-CoA(4-) + Carboxybiotin-carboxyl-carrier protein <=> malonyl-CoA(5-) + Holo-[carboxylase]  (intracellular)
   Genes: HMPREF0351_10974 or HMPREF0351_10976 or HMPREF0351_10977 or HMPREF0351_10978

9. MNXR61852_i, EC 6.4.1.2
   H(+) + ADP + phosphate + malonyl-CoA <=> acetyl-CoA(4-) + ATP + bicarbonate  (intracellular)
   Genes: MetaCyc_GAK_239_MONOMER or MetaCyc_GAK_241_MONOMER or MetaCyc_GAK_242_MONOMER or MetaCyc_GAK_243_MONOMER

10. MNXR6776_i, EC 4.1.1.31
   oxaloacetate + phosphate <=> bicarbonate + phosphoenolpyruvate  (intracellular)

11. MNXR20175_i, EC 6.3.4.14
   H(+) + a carboxylated-biotinylated [BCCP dimer] + ADP + phosphate <=> ATP + bicarbonate + a biotinylated [BCCP dimer]  (intracellular)

12. MNXR22800_i
   2 a biotinylated [BCCP monomer] <=> a biotinylated [BCCP dimer]  (intracellular)

13. MNXR63875_i, EC 6.4.1.2
   a biotinylated [BCCP dimer] + malonyl-CoA <=> a carboxylated-biotinylated [BCCP dimer] + acetyl-CoA(4-)  (intracellular)
   Genes: MetaCyc_GAK_241_MONOMER or MetaCyc_GAK_242_MONOMER or MetaCyc_GAK_243_MONOMER

14. pyruvate:NAD+ 2-oxidoreductase (CoA-acetylating) (MNXR4132_i), EC 1.2.1.-, 1.2.1.51, 1.2.4.1, 1.8.1.4, 2.3.1.12
   CoA + pyruvate + NAD(+) <=> NADH(2-) + CO(2) + acetyl-CoA(4-)  (intracellular)
   Genes: HMPREF0351_11148 or HMPREF0351_11225 or HMPREF0351_11226 or HMPREF0351_11227 or HMPREF0351_11228 or MetaCyc_GAK_2175_MONOMER

15. MNXR61851_i, EC 2.3.1.9
   CoA + acetoacetyl-CoA <=> 2 acetyl-CoA(4-)  (intracellular)
   Genes: MetaCyc_GAK_1609_MONOMER

16. MNXR22522_i
   2 H2O + acetyl-CoA(4-) <=> 5 H(+) + CoA + glyoxylate  (intracellular)

17. Acetyl-CoA:kanamycin-B N6'-acetyltransferase (MNXR8067_i), EC 2.3.1.82
   H(+) + CoA + N(6')-acetylkanamycin B(4+) <=> acetyl-CoA(4-) + kanamycin B(5+)  (intracellular)
   Genes: MetaCyc_GAK_1848_MONOMER

18. MNXR61984_i, EC 2.3.3.10
   H2O + acetyl-CoA(4-) + acetoacetyl-CoA <=> H(+) + CoA + (3S)-3-hydroxy-3-methylglutaryl-CoA(5-)  (intracellular)
   Genes: MetaCyc_GAK_1608_MONOMER

19. MNXR21692_i
   H(+) + CoA + Nβ-acetylstreptothricin F <=> acetyl-CoA(4-) + streptothricin F  (intracellular)
   Genes: MetaCyc_GAK_2691_MONOMER

20. MNXR37180_i, EC 2.3.1.79
   CoA + 1-O-acetylmaltose <=> acetyl-CoA(4-) + beta-maltose  (intracellular)
   Genes: MetaCyc_GAK_1963_MONOMER

21. MNXR37183_i, EC 2.4.1.8
   beta-D-glucose + beta-D-glucose 1-phosphate(2-) <=> beta-maltose + phosphate  (intracellular)
   Genes: MetaCyc_GAK_1587_MONOMER

22. MNXR61672_i, EC 3.2.1.1
   starch + H2O <=> glucose + beta-maltose  (intracellular)
   Genes: MetaCyc_GAK_1277_MONOMER

23. MNXR61721_i, EC 3.2.1.70
   H2O + a dextran <=> glucose  (intracellular)
   Genes: MetaCyc_GAK_1327_MONOMER

24. MNXR62565_i, EC 3.2.1.-
   starch + H2O <=> D-glucopyranose + linear maltodextrin + beta-maltose  (intracellular)
   Genes: MetaCyc_GAK_1277_MONOMER

25. MNXR61690_i, EC 3.2.1.141
   alpha,alpha-trehalose + linear maltodextrin <=> a maltooligosyl-trehalose  (intracellular)
   Genes: MetaCyc_GAK_1277_MONOMER

26. MNXR61837_i, EC 5.4.99.15
   linear maltodextrin <=> a maltooligosyl-trehalose  (intracellular)

27. MNXR63227_i, EC 3.2.1.68
   H2O + glycogen <=> linear maltodextrin  (intracellular)

28. D-Glucose-1-phosphate phosphohydrolase (MNXR33042_i), EC 3.1.3.10
   H2O + alpha-D-glucose 1-phosphate(2-) <=> D-glucopyranose + phosphate  (intracellular)

29. MNXR24111_i, EC 2.3.1.12
   CoA + a [pyruvate dehydrogenase E2 protein] N6-S-acetyldihydrolipoyl-L-lysine <=> a [pyruvate dehydrogenase E2 protein] N6-dihydrolipoyl-L-lysine + acetyl-CoA(4-)  (intracellular)
   Genes: MetaCyc_GAK_2176_MONOMER or MetaCyc_GAK_2123_MONOMER

30. MNXR24110_i, EC 1.8.1.4
   H(+) + NADH(2-) + a [pyruvate dehydrogenase E2 protein] N6-lipoyl-L-lysine <=> a [pyruvate dehydrogenase E2 protein] N6-dihydrolipoyl-L-lysine + NAD(+)  (intracellular)
   Genes: MetaCyc_GAK_2175_MONOMER

31. 2-Oxoglutarate dehydrogenase complex (MNXR595_i), EC 1.2.1.52, 1.2.4.2, 1.8.1.4, 2.3.1.61
   CoA + 2-oxoglutarate + NAD(+) <=> NADH(2-) + CO(2) + succinyl-CoA(5-)  (intracellular)
   Genes: HMPREF0351_11228

32. 2-oxoglutarate:[dihydrolipoyllysine-residue succinyltransferase]-lipoyllysine 2-oxidoreductase (decarboxylating, acceptor-succinylating) (MNXR48458_i), EC 1.2.4.2
   2 H(+) + 2-oxoglutarate + Enzyme N6-(lipoyl)lysine <=> CO(2) + [Dihydrolipoyllysine-residue succinyltransferase] S-succinyldihydrolipoyllysine  (intracellular)
   Genes: HMPREF0351_11228

33. R03758 (MNXR731_i), EC 1.1.1.103
   2 H(+) + L-2-amino-3-oxobutanoate <=> ammonioacetone + CO(2)  (intracellular)

34. MNXR63289_i
   H(+) + 2-acetyllactate + an oxidized electron acceptor <=> CO(2) + butane-2,3-dione + AH2  (intracellular)

35. succinate:acceptor oxidoreductase (MNXR56677_i), EC 1.3.99.1
   AH2 + fumarate(2-) <=> succinate(2-) + an oxidized electron acceptor  (intracellular)
   Genes: HMPREF0351_10689

36. (R)-2-hydroxy-acid:acceptor 2-oxidoreductase (MNXR56597_i), EC 1.1.99.6
   pyruvate + AH2 <=> (R)-lactate + an oxidized electron acceptor  (intracellular)
   Genes: MetaCyc_GAK_2145_MONOMER

37. MNXR62000_i
   pyruvate + AH2 <=> (S)-lactate + an oxidized electron acceptor  (intracellular)
   Genes: MetaCyc_GAK_3100_MONOMER or MetaCyc_GAK_2031_MONOMER or MetaCyc_GAK_1759_MONOMER

38. NADH:acceptor oxidoreductase (MNXR56309_i), EC 1.6.99.3, 1.6.99.5
   H(+) + NADH(2-) + an oxidized electron acceptor <=> AH2 + NAD(+)  (intracellular)
   Genes: MetaCyc_GAK_2532_MONOMER

39. MNXR62055_i, EC 1.14.-.-
   H2O + 3-demethylubiquinol-8 + an oxidized electron acceptor <=> 5-methoxy-2-methyl-3-octaprenylhydroquinone + AH2 + dioxygen  (intracellular)

40. MNXR36762_i, EC 2.1.1.201
   H(+) + 5-methoxy-2-methyl-3-octaprenylhydroquinone + S-adenosyl-L-homocysteine <=> S-adenosyl-L-methionine + 6-methoxy-2-octaprenylhydroquinone  (intracellular)

41. MNXR36761_i, EC 1.14.13.-
   H2O + NADP(+) + 6-methoxy-2-octaprenylhydroquinone <=> H(+) + 2-methoxy-6-(all-trans-octaprenyl)phenol + dioxygen + NADPH  (intracellular)

42. MNXR22215_i
   2 Fe(2+) + 2 dioxygen <=> 2 Fe(3+) + 2 superoxide  (intracellular)

43. MNXR62621_i
   H(+) + Fe(2+) + hydrogen peroxide <=> Fe(3+) + H2O + hydroxyl  (intracellular)

44. MNXR62372_i
   H(+) + 8-oxo-dGTP <=> dGTP(3-) + hydroxyl  (intracellular)

45. MNXR62371_i
   H(+) + 8-oxo-GTP <=> GTP + hydroxyl  (intracellular)

46. MNXR24366_i
   H2O + dGTP(3-) + an oxidized flavodoxin <=> a reduced flavodoxin + GTP  (intracellular)

47. MNXR24363_i
   H2O + dCTP(3-) + an oxidized flavodoxin <=> a reduced flavodoxin + CTP(3-)  (intracellular)

48. MNXR24364_i
   H2O + an oxidized flavodoxin + dUTP(3-) <=> UTP (3-) + a reduced flavodoxin  (intracellular)

49. MNXR24365_i
   H2O + dATP + an oxidized flavodoxin <=> ATP + a reduced flavodoxin  (intracellular)

50. MNXR49917_i, EC 1.97.1.4
   S-adenosyl-L-methionine + a reduced flavodoxin + a [formate C acetyltransferase]-glycine <=> a [formate C acetyltransferase]-glycin -2-yl radical + a flavodoxin semiquinone + 5'-deoxyadenosine + L-methionine zwitterion  (intracellular)
   Genes: MetaCyc_GAK_2729_MONOMER

51. MNXR20781_i, EC 1.97.1.-
   S-adenosyl-L-methionine + an inactive ribonucleoside triphosphate reductase <=> an active ribonucleoside triphosphate reductase + 5'-deoxyadenosine + L-methionine zwitterion  (intracellular)
   Genes: MetaCyc_GAK_882_MONOMER

52. S-adenosyl-L-methionine:fluoride adenosyltransferase (MNXR8095_i), EC 2.5.1.63
   5'-deoxy-5'-fluoroadenosine + L-methionine zwitterion <=> S-adenosyl-L-methionine + fluoride  (intracellular)

53. MNXR24120_i, EC 2.4.99.17
   2 H(+) + an epoxyqueuosine34 in tRNA + adenine + L-methionine zwitterion <=> a 7-aminomethyl-7-deazaguanosine34 in tRNA + S-adenosyl-L-methionine  (intracellular)
   Genes: MetaCyc_GAK_1366_MONOMER or MetaCyc_GAK_89_MONOMER

54. MNXR63854_i, EC 2.4.2.29
   7-ammoniomethyl-7-deazaguanine + a guanine34 in tRNA <=> a 7-aminomethyl-7-deazaguanosine34 in tRNA + guanine  (intracellular)
   Genes: MetaCyc_GAK_86_MONOMER

55. MNXR24172_i, EC 3.2.2.1
   H2O + guanosine <=> aldehydo-D-ribose + guanine  (intracellular)

56. MNXR24255_i
   beta-D-ribose <=> aldehydo-D-ribose  (intracellular)

57. MNXR22786_i
   H(+) + ribose-1-arsenate + dihydrolipoate <=> lipoate + aldehydo-D-ribose + arsenite(1-)  (intracellular)
   Genes: MetaCyc_GAK_2885_MONOMER or MetaCyc_GAK_1933_MONOMER or MetaCyc_GAK_1040_MONOMER

58. MNXR6175_i, EC 3.2.2.3
   H2O + uridine <=> uracil + aldehydo-D-ribose  (intracellular)
   Genes: MetaCyc_GAK_1948_MONOMER

59. MNXR20082_i, EC 3.2.2.7
   H2O + adenosine <=> adenine + aldehydo-D-ribose  (intracellular)
   Genes: MetaCyc_GAK_1948_MONOMER

60. MNXR62118_i, EC 2.7.1.15
   H(+) + ADP + D-ribose 5-phosphate <=> aldehydo-D-ribose + ATP  (intracellular)
   Genes: MetaCyc_GAK_967_MONOMER

61. MNXR21667_i, EC 2.4.2.1
   5'-chloro-5'-deoxyadenosine + phosphate <=> 5-chloro-5-deoxyribose 1-phosphate + adenine  (intracellular)
   Genes: MetaCyc_GAK_673_MONOMER

62. MNXR21687_i, EC 2.4.2.1
   5'-deoxy-5'-fluoroadenosine + phosphate <=> 5-fluoro-5-deoxy-D-ribose-1-phosphate + adenine  (intracellular)
   Genes: MetaCyc_GAK_673_MONOMER

63. MNXR21688_i, EC 5.3.1.-
   5-fluoro-5-deoxy-D-ribose-1-phosphate <=> 5-fluoro-5-deoxy-d-ribulose-1-phosphate  (intracellular)

64. MNXR21689_i
   fluoroacetaldehyde + glycerone phosphate <=> 5-fluoro-5-deoxy-d-ribulose-1-phosphate  (intracellular)

65. ATP:3'-dephospho-CoA 5-triphosphoribosyltransferase (MNXR55961_i), EC 2.7.8.25
   adenine + 2'-(5''-triphosphoribosyl)-3'-dephospho-CoA <=> ATP + 3'-dephospho-CoA(2-)  (intracellular)
   Genes: MetaCyc_GAK_383_MONOMER

66. MNXR24137_i, EC 3.2.2.27
   uracil + an AP(apurinic or apyrimidinic) site created by glycosylic bond cleavage <=> a DNA with uracil  (intracellular)
   Genes: MetaCyc_GAK_1690_MONOMER

67. MNXR24028_i, EC 1.20.4.1
   H2O + arsenite(1-) + an oxidized glutaredoxin <=> a reduced glutaredoxin + arsenate(2-)  (intracellular)
   Genes: MetaCyc_GAK_2885_MONOMER or MetaCyc_GAK_1933_MONOMER or MetaCyc_GAK_1040_MONOMER

68. MNXR20655_i, EC 1.8.4.-
   2 glutathione + an oxidized glutaredoxin <=> glutathione disulfide(2-) + a reduced glutaredoxin  (intracellular)

69. MNXR37677_i, EC 2.4.2.1
   purine ribonucleoside + arsenate(2-) <=> ribose-1-arsenate + purine nucleobase  (intracellular)
   Genes: MetaCyc_GAK_673_MONOMER

70. MNXR37237_i, EC 2.4.2.1
   purine ribonucleoside + phosphate <=> alpha-D-ribose 1-phosphate(2-) + purine nucleobase  (intracellular)
   Genes: MetaCyc_GAK_672_MONOMER or MetaCyc_GAK_673_MONOMER

71. MNXR62083_i, EC 2.4.2.2
   H(+) + pyrimidine nucleoside + phosphate <=> alpha-D-ribose 1-phosphate(2-) + pyrimidine nucleobase  (intracellular)
   Genes: MetaCyc_GAK_681_MONOMER

72. MNXR62085_i, EC 2.4.2.29
   H(+) + queuine + a guanine34 in tRNA <=> guanine + queuosine at position 34 of a tRNA  (intracellular)
   Genes: MetaCyc_GAK_86_MONOMER

73. MNXR49556_i
   an epoxyqueuosine34 in tRNA <=> queuosine at position 34 of a tRNA  (intracellular)

74. MNXR24845_i, EC 2.1.1.33
   S-adenosyl-L-homocysteine + N7-methylguanine46 in tRNA <=> guanine46 in tRNA + S-adenosyl-L-methionine  (intracellular)
   Genes: MetaCyc_GAK_41_MONOMER

75. MNXR49698_i, EC 2.1.1.-
   S-adenosyl-L-homocysteine + a methylated methyl acceptor <=> S-adenosyl-L-methionine + a demethylated methyl acceptor  (intracellular)

76. MNXR57540_i, EC 2.1.1.228
   H(+) + S-adenosyl-L-homocysteine + N1-methylguanine37 in tRNA <=> guanine37 in tRNA + S-adenosyl-L-methionine  (intracellular)
   Genes: MetaCyc_GAK_2578_MONOMER

77. MNXR1632_i, EC 2.1.1.64
   H(+) + S-adenosyl-L-homocysteine + ubiquinol-8 <=> S-adenosyl-L-methionine + 3-demethylubiquinol-8  (intracellular)

78. S-Adenosyl-L-methionine:unsaturated-phospholipid methyltransferase (cyclizing) (MNXR19362_i), EC 2.1.1.79
   H(+) + S-adenosyl-L-homocysteine + a phospholipid cyclopropane fatty acid <=> a phospholipid olefinic fatty acid + S-adenosyl-L-methionine  (intracellular)
   Genes: MetaCyc_GAK_1679_MONOMER

79. MNXR57541_i, EC 2.1.1.221
   H(+) + S-adenosyl-L-homocysteine + N1-methylguanine9 in tRNA <=> guanine9 in tRNA + S-adenosyl-L-methionine  (intracellular)
   Genes: MetaCyc_GAK_2578_MONOMER

80. MNXR24277_i
   S-adenosyl-L-homocysteine + a methylated ribosomal protein L11 <=> S-adenosyl-L-methionine + a non-methylated ribosomal protein L11  (intracellular)
   Genes: MetaCyc_GAK_21_MONOMER

81. O-acetyl-L-homoserine:methanethiol 3-amino-3-carboxypropyltransferase (MNXR585_i), EC 2.5.1.49, 4.2.99.10
   H(+) + acetate + L-methionine zwitterion <=> methanethiol + O-acetyl-L-homoserine zwitterion  (intracellular)
   Genes: MetaCyc_GAK_1978_MONOMER or MetaCyc_GAK_1488_MONOMER

82. MNXR61744_i, EC 3.4.11.18
   H2O + a protein with N-terminal methionine <=> L-methionine zwitterion + a peptide  (intracellular)
   Genes: MetaCyc_GAK_2491_MONOMER or MetaCyc_GAK_518_MONOMER

83. MNXR61474_i, EC 1.8.4.12
   thioredoxin + a protein-L-methionine-(R)-S-oxide <=> thioredoxin disulfide + H2O + L-methionine zwitterion  (intracellular)
   Genes: MetaCyc_GAK_2317_MONOMER or MetaCyc_GAK_1318_MONOMER or MetaCyc_GAK_903_MONOMER or MetaCyc_GAK_717_MONOMER or MetaCyc_GAK_63_MONOMER

84. RXN-8669
   L-methionine zwitterion + thioredoxin disulfide + H2O <=> L-methionine (S)-S-oxide zwitterion + thioredoxin  (intracellular)
   Genes: MetaCyc_GAK_2317_MONOMER or MetaCyc_GAK_1318_MONOMER or MetaCyc_GAK_717_MONOMER or MetaCyc_GAK_63_MONOMER

85. O3-acetyl-L-serine:thiosulfate 2-amino-2-carboxyethyltransferase (reducing, L-cysteine-forming) (MNXR15807_i), EC 2.5.1.47, 2.5.1.49, 4.2.99.8
   H(+) + thioredoxin + trioxidosulfanidosulfate(1-) + O-acetyl-L-serine zwitterion <=> thioredoxin disulfide + acetate + L-cysteine zwitterion + HSO(3)(-)  (intracellular)
   Genes: HMPREF0351_10472 or HMPREF0351_11313

86. malonate carboxy-lyase (biotin-independent/biotin-dependent) (MNXR8903_i), EC 4.1.1.88, 4.1.1.89
   H(+) + malonate(2-) <=> CO(2) + acetate  (intracellular)
   Genes: MetaCyc_GAK_387_MONOMER or MetaCyc_GAK_388_MONOMER

87. MNXR62394_i, EC 1.2.5.1
   H2O + pyruvate + L-glutamine residue <=> CO(2) + an ubiquinol + acetate  (intracellular)
   Genes: MetaCyc_GAK_2023_MONOMER

88. MNXR61961_i, EC 1.1.5.2
   beta-D-glucose + L-glutamine residue <=> an ubiquinol + D-glucono-1,5-lactone  (intracellular)

89. MNXR62271_i, EC 1.1.5.5
   ethanol + L-glutamine residue <=> an ubiquinol + acetaldehyde  (intracellular)
   Genes: MetaCyc_GAK_2200_MONOMER or MetaCyc_GAK_84_MONOMER

90. MNXR63948_i, EC 1.3.5.2, 1.3.99.11
   (S)-dihydroorotate + L-glutamine residue <=> an ubiquinol + orotate  (intracellular)
   Genes: MetaCyc_GAK_1584_MONOMER

91. MNXR63900_i, EC 1.1.5.3
   L-glutamine residue + sn-glycerol 3-phosphate(2-) <=> an ubiquinol + glycerone phosphate  (intracellular)

92. Phosphoenolpyruvate:glycerone phosphotransferase (MNXR1539_i), EC 2.7.1.121
   pyruvate + glycerone phosphate <=> glycerone + phosphoenolpyruvate  (intracellular)
   Genes: MetaCyc_GAK_174_MONOMER or MetaCyc_GAK_175_MONOMER

93. MNXR37937_i, EC 4.1.2.-
   glycerone + D-glyceraldehyde 3-phosphate <=> beta-D-fructofuranose 6-phosphate(2-)  (intracellular)
   Genes: MetaCyc_GAK_2418_MONOMER or MetaCyc_GAK_2419_MONOMER

94. MNXR37417_i, EC 2.7.1.4
   H(+) + ADP + beta-D-fructofuranose 6-phosphate(2-) <=> keto-D-fructose + ATP  (intracellular)
   Genes: MetaCyc_GAK_2328_MONOMER or MetaCyc_GAK_1480_MONOMER or MetaCyc_GAK_923_MONOMER or MetaCyc_GAK_754_MONOMER or MetaCyc_GAK_723_MONOMER

95. MNXR61950_i, EC 2.7.1.69
   H2O + a [protein]-L-histidine + D-fructofuranose 1-phosphate(2-) <=> keto-D-fructose + 3'-phospho-L-histidine  (intracellular)
   Genes: MetaCyc_GAK_2001_MONOMER

96. MNXR62005_i, EC 2.7.1.69
   3'-phospho-L-histidine + alpha-lactose <=> lactose 6-phosphate + a [protein]-L-histidine  (intracellular)
   Genes: MetaCyc_GAK_2001_MONOMER

97. MNXR19579_i, EC 2.7.13.3
   H(+) + a protein N-phospho-L-histidine + ADP <=> ATP + a [protein]-L-histidine  (intracellular)
   Genes: MetaCyc_GAK_1536_MONOMER or MetaCyc_GAK_2221_MONOMER or MetaCyc_GAK_2222_MONOMER

98. MNXR61610_i, EC 2.7.1.69
   sucrose + 3'-phospho-L-histidine <=> a [protein]-L-histidine + sugar phosphate  (intracellular)
   Genes: MetaCyc_GAK_2001_MONOMER or MetaCyc_GAK_909_MONOMER or MetaCyc_GAK_910_MONOMER

99. MNXR37190_i, EC 1.1.1.17
   H(+) + NADH(2-) + beta-D-fructofuranose 6-phosphate(2-) <=> NAD(+) + D-mannitol 1-phosphate  (intracellular)
   Genes: MetaCyc_GAK_132_MONOMER

100. 3alpha,7alpha,12alpha-Trihydroxy-5beta-cholanate:NAD+ 7-oxidoreductase (MNXR6858_i), EC 1.1.1.159
   H(+) + NADH(2-) + 3alpha,12alpha-dihydroxy-7-oxo-5beta-cholanate <=> cholate + NAD(+)  (intracellular)
   Genes: MetaCyc_GAK_67_MONOMER

101. 3alpha,7alpha,12alpha-trihydroxy-5beta-cholanate:NADP+ 12-oxidoreductase (MNXR7088_i), EC 1.1.1.176
   H(+) + 3alpha,7alpha-dihydroxy-12-oxo-5beta-cholanate + NADPH <=> cholate + NADP(+)  (intracellular)

102. MNXR21502_i, EC 1.1.1.-
   H(+) + NADH(2-) + 3-dehydrocholate <=> cholate + NAD(+)  (intracellular)

103. Secondary_alcohol:NAD+ oxidoreductase (MNXR8926_i), EC 1.1.1.1, 1.1.1.-
   H(+) + NADH(2-) + ketone <=> a secondary alcohol + NAD(+)  (intracellular)
   Genes: MetaCyc_GAK_2200_MONOMER or MetaCyc_GAK_1809_MONOMER or MetaCyc_GAK_297_MONOMER or MetaCyc_GAK_84_MONOMER

104. MNXR21032_i, EC 1.1.1.1
   H(+) + NADH(2-) + (5-hydroxyindol-3-yl)acetaldehyde <=> NAD(+) + 5-hydroxytryptophol  (intracellular)
   Genes: MetaCyc_GAK_2200_MONOMER or MetaCyc_GAK_84_MONOMER

105. succinate:NAD+ oxidoreductase (MNXR7258_i), EC 1.3.1.6
   H(+) + NADH(2-) + fumarate(2-) <=> succinate(2-) + NAD(+)  (intracellular)
   Genes: MetaCyc_GAK_1118_MONOMER

106. MNXR21503_i
   H(+) + NADH(2-) + 3-dehydrocholate <=> isocholate + NAD(+)  (intracellular)

107. MNXR26379_i, EC 1.17.1.4
   2 H(+) + NADH(2-) + urate <=> 9H-xanthine + H2O + NAD(+)  (intracellular)

108. MNXR37188_i, EC 1.1.1.57
   H(+) + NADH(2-) + keto-D-fructuronate <=> D-mannonate + NAD(+)  (intracellular)
   Genes: MetaCyc_GAK_3141_MONOMER or MetaCyc_GAK_1903_MONOMER

109. MNXR4977_i, EC 1.1.1.58
   H(+) + NADH(2-) + D-tagaturonate <=> D-altronate + NAD(+)  (intracellular)
   Genes: MetaCyc_GAK_1494_MONOMER

110. MNXR22552_i, EC 1.1.1.-
   NADH(2-) + CO(2) + D-ribulose 5-phosphate(2-) <=> 6-phosphonatooxy-D-gluconate + NAD(+)  (intracellular)
   Genes: MetaCyc_GAK_2552_MONOMER or MetaCyc_GAK_740_MONOMER

111. Dihydrolipoamide:NAD+ oxidoreductase (MNXR55548_i), EC 1.8.1.4
   H(+) + NADH(2-) + lipoamide <=> (R)-dihydrolipoamide + NAD(+)  (intracellular)
   Genes: MetaCyc_GAK_2175_MONOMER

112. fluoroacetaldehyde:NAD+ oxidoreductase (MNXR8037_i), EC 1.2.1.69
   H2O + fluoroacetaldehyde + NAD(+) <=> 2 H(+) + NADH(2-) + fluoroacetate  (intracellular)

113. MNXR22348_i
   NADH(2-) + H2O <=> (6S)-6beta-hydroxy-1,4,5,6-tetrahydronicotinamide adenine dinucleotide  (intracellular)

114. MNXR22349_i
   NADH(2-) + H2O <=> (6R)-6beta-hydroxy-1,4,5,6-tetrahydronicotinamide adenine dinucleotide  (intracellular)

115. (S)-Propane-1,2-diol:NAD+ oxidoreductase (MNXR645_i), EC 1.1.1.77
   H(+) + NADH(2-) + (S)-lactaldehyde <=> (S)-propane-1,2-diol + NAD(+)  (intracellular)
   Genes: MetaCyc_GAK_72_MONOMER

116. MNXR64057_i, EC 1.3.1.-
   H(+) + NADH(2-) + a trans-delta2-cis-delta15-C34:2-[acp] <=> a cis-delta15-C34:1-[acp] + NAD(+)  (intracellular)
   Genes: MetaCyc_GAK_2696_MONOMER or MetaCyc_GAK_2366_MONOMER

117. MNXR64015_i, EC 1.3.1.-
   H(+) + NADH(2-) + a trans-delta2-cis-delta19-C38:2-[acp] <=> a cis-delta19-C38:1-[acp] + NAD(+)  (intracellular)
   Genes: MetaCyc_GAK_2696_MONOMER or MetaCyc_GAK_2366_MONOMER

118. MNXR64067_i, EC 1.3.1.-
   H(+) + NADH(2-) + a trans-delta2-cis,cis-9,21-C40:3-[acp] <=> a cis,cis-delta9,21-C40:2-[acp] + NAD(+)  (intracellular)
   Genes: MetaCyc_GAK_2696_MONOMER or MetaCyc_GAK_2366_MONOMER

119. MNXR64070_i, EC 2.3.1.179
   a cis,cis-delta11,23-3-oxo-C42:2-[acp] + CO(2) + holo-[acyl-carrier protein] <=> a cis,cis-delta9,21-C40:2-[acp] + a malonyl-[acp]  (intracellular)
   Genes: MetaCyc_GAK_238_MONOMER

120. MNXR64090_i, EC 2.3.1.179
   a cis,cis-delta15,33-C52:2-[acp] + a malonyl-[acp] <=> a cis,cis-delta17,35-3-oxo-C54:2-[acp] + CO(2) + holo-[acyl-carrier protein]  (intracellular)
   Genes: MetaCyc_GAK_238_MONOMER

121. MNXR64025_i, EC 1.1.1.100
   H(+) + a cis,cis-delta17,35-3-oxo-C54:2-[acp] + NADPH <=> a cis,cis-delta17,35-3-hydroxyC54:2-[acp] + NADP(+)  (intracellular)
   Genes: MetaCyc_GAK_2129_MONOMER or MetaCyc_GAK_237_MONOMER

122. 12beta-hydroxysteroid:NADP+ 12-oxidoreductase (MNXR6898_i), EC 1.1.1.238
   H(+) + 3alpha,7alpha-dihydroxy-12-oxo-5beta-cholanate + NADPH <=> 3alpha,7alpha,12beta-trihydroxy-5beta-cholanate + NADP(+)  (intracellular)

123. MNXR3146_i, EC 1.1.1.86
   H(+) + (S)-2-hydroxy-2-ethyl-3-oxobutanoate + NADPH <=> (2R,3R)-2,3-dihydroxy-3-methylpentanoate + NADP(+)  (intracellular)

124. MNXR24265_i, EC 1.6.5.-
   3 H(+) + methyl-1,4-benzoquinone + NADPH <=> methyl-1,4-benzoquinol + NADP(+)  (intracellular)
   Genes: MetaCyc_GAK_638_MONOMER

125. MNXR9994_i, EC 1.1.1.201
   H(+) + 3alpha,12alpha-dihydroxy-7-oxo-5beta-cholanate + NADPH <=> 7-epicholate + NADP(+)  (intracellular)

126. MNXR63866_i
   chromium(6+) + dioxygen + 2 NADPH <=> chromium(3+) + hydrogen peroxide + 2 NADP(+)  (intracellular)
   Genes: MetaCyc_GAK_1416_MONOMER

127. primary_alcohol:NADP+ oxidoreductase (MNXR14636_i), EC 1.1.1.2, 1.1.1.71
   H(+) + aldehyde + NADPH <=> NADP(+) + a primary alcohol  (intracellular)
   Genes: MetaCyc_GAK_2200_MONOMER or MetaCyc_GAK_1809_MONOMER or MetaCyc_GAK_297_MONOMER or MetaCyc_GAK_84_MONOMER

128. MNXR61891_i, EC 3.2.1.31
   acceptor beta-D-glucuronoside + H2O <=> a primary alcohol + D-glucuronate  (intracellular)

129. Carboxylic-ester hydrolase (MNXR59173_i), EC 3.1.1.1
   H(+) + fatty acid anion + a primary alcohol <=> carboxylic ester + H2O  (intracellular)
   Genes: MetaCyc_GAK_1293_MONOMER

130. 6-Phospho-beta-D-galactoside 6-phosphogalactohydrolase (MNXR56526_i), EC 3.2.1.85
   6-phospho-beta-D-galactoside + H2O <=> D-galactose 6-phosphate + a primary alcohol  (intracellular)
   Genes: MetaCyc_GAK_976_MONOMER

131. Glycerophosphodiester glycerophosphohydrolase (MNXR59196_i), EC 3.1.4.46
   H2O + glycerol 1-phosphodiester <=> H(+) + sn-glycerol 3-phosphate(2-) + a primary alcohol  (intracellular)
   Genes: MetaCyc_GAK_2324_MONOMER or MetaCyc_GAK_275_MONOMER

132. MNXR61450_i, EC 1.11.1.15
   [protein]-disulfide + H2O + a primary alcohol <=> alkyl hydroperoxide + 2 peptidyl-cysteine  (intracellular)
   Genes: MetaCyc_GAK_1901_MONOMER

133. MNXR37386_i, EC 1.1.2.7
   2 an oxidized cytochrome cL + a primary alcohol <=> 2 a reduced cytochrome cL + aldehyde  (intracellular)
   Genes: MetaCyc_GAK_2200_MONOMER or MetaCyc_GAK_84_MONOMER

134. 2-oxo-acid carboxy-lyase (aldehyde-forming) (MNXR14641_i), EC 4.1.1.1
   H(+) + a 2-oxocarboxylate <=> CO(2) + aldehyde  (intracellular)
   Genes: MetaCyc_GAK_1592_MONOMER or MetaCyc_GAK_166_MONOMER

135. MNXR37387_i, EC 1.1.2.8
   a primary alcohol + 2 an oxidized cytochrome c550 <=> aldehyde + 2 a reduced cytochrome c550  (intracellular)
   Genes: MetaCyc_GAK_2200_MONOMER or MetaCyc_GAK_84_MONOMER

136. alcohol:azurin oxidoreductase (MNXR37389_i), EC 1.1.9.1
   a primary alcohol + an oxidized azurin <=> aldehyde + a reduced azurin  (intracellular)
   Genes: MetaCyc_GAK_2200_MONOMER or MetaCyc_GAK_84_MONOMER

137. MNXR63219_i
   H(+) + a 2(R)-hydroperoxy fatty acid <=> CO(2) + H2O + fatty aldehyde  (intracellular)

138. R09094 (MNXR55423_i)
   H(+) + formate <=> CO(2) + H2  (intracellular)

139. pyruvate carboxy-lyase (acetaldehyde-forming) (MNXR4550_i), EC 4.1.1.1, 4.1.1.7, 4.1.1.72, 4.1.1.74, 4.1.1.82
   H(+) + pyruvate <=> CO(2) + acetaldehyde  (intracellular)
   Genes: MetaCyc_GAK_1592_MONOMER or MetaCyc_GAK_166_MONOMER